TCA cycle in Cutibacterium avidum 44067
Subsystem of EMBL GEMs Cutibacterium avidum 44067, a genome-scale metabolic model of Cutibacterium avidum 44067. It holds 5 reactions and 2 genes.
The model file names no subsystems; reactions are grouped by the subsystem or pathway that their identifiers have in BiGG, VMH, KEGG or MetaCyc, so a group may be only a fragment of its pathway.

1. FRD5, EC 1.3.99.1
   Fumarate + Menaquinol 6 → Succinate + Menaquinone 6  (cytosol)

2. 2-oxoglutarate synthase (rev), EC 1.2.7.3
   2-Oxoglutarate + CoA + H+ + Oxidized ferredoxin → CO2 + Succinyl-CoA + Reduced ferredoxin  (cytosol)

3. Pyruvate carboxylase, EC 6.4.1.1
   ATP + Bicarbonate + Pyruvate → ADP + H+ + Oxaloacetate + Phosphate  (cytosol)
   Genes: dut

4. Pyruvate dehydrogenase (dihydrolipoamide dehydrogenase) reversible, EC 1.8.1.4
   NAD+ + Dihydrolipoamide → H+ + NADH + Lipoamide  (cytosol)
   Genes: lpdA

5. Oxoglutarate dehydrogenase (lipoamide), EC 1.2.4.2
   2-Oxoglutarate + H+ + Lipoamide ⇌ CO2 + S Succinyldihydrolipoamide  (cytosol)

Genes: dut, lpdA